Pathway: Metabolic pathways - Kutzneria sp. CA-103260 (part 11 of 12)
KEGG pathway kut01100
Organism: Kutzneria sp. CA-103260 (Prokaryotes > Bacteria > Actinomycetota > Kutzneria)
Derived from the reference map by orthology, which does not show that the pathway is active here.

Further reactions:
Pyridoxal <=> Pyridoxine. Pyridoxine + NADP+ <=> Pyridoxal + NADPH + H+ (R01708, EC 1.1.1.65). Catalysed by pyridoxine 4-dehydrogenase: JJ691_25160, JJ691_37340, JJ691_50430, JJ691_82360.
Pyridoxal <=> Pyridoxamine. Pyridoxamine + H2O + Oxygen <=> Pyridoxal + Ammonia + Hydrogen peroxide (R01710, EC 1.4.3.5). Catalysed by pyridoxamine 5'-phosphate oxidase: pdxH.
Pyridoxal <=> Pyridoxine. Pyridoxine + Oxygen <=> Pyridoxal + Hydrogen peroxide (R01711, EC 1.4.3.5). Catalysed by pyridoxamine 5'-phosphate oxidase: pdxH.
(R)-S-Lactoylglutathione <=> (R)-Lactate. (R)-S-Lactoylglutathione + H2O <=> Glutathione + (R)-Lactate (R01736, EC 3.1.2.6). Catalysed by hydroxyacylglutathione hydrolase: JJ691_45980.
O-Acetyl-L-homoserine <=> L-Homoserine. Acetyl-CoA + L-Homoserine <=> CoA + O-Acetyl-L-homoserine (R01776, EC 2.3.1.31). Catalysed by homoserine O-acetyltransferase/O-succinyltransferase: metXA, metX.
Quinate <=> 3-Dehydroquinate. Quinate + NAD+ <=> 3-Dehydroquinate + NADH + H+ (R01872, EC 1.1.1.24). Catalysed by quinate/shikimate dehydrogenase (NAD+): aroE_3.
D-Glucosamine <=> D-Glucosaminide. D-Glucosamine + D-Glucosaminide <=> D-Glucosaminide + H2O (R01966, EC 3.2.1.165). Catalysed by exo-1,4-beta-D-glucosaminidase: JJ691_11740, JJ691_80470.
O-Acetyl-L-homoserine <=> L-Homocysteine. O-Acetyl-L-homoserine + Thiosulfate + Thioredoxin + H+ <=> L-Homocysteine + Sulfite + Thioredoxin disulfide + Acetate (R02026). Catalysed by cystathionine gamma-synthase: metB_1; O-acetylhomoserine (thiol)-lyase: metY_1, metY_2.
Imidazole-4-acetaldehyde <=> Imidazole-4-acetate. Imidazole-4-acetaldehyde + NAD+ + H2O <=> Imidazole-4-acetate + NADH + H+ (R04065, EC 1.2.1.3). Catalysed by aldehyde dehydrogenase (NAD+): JJ691_04260, JJ691_05530, JJ691_101960, JJ691_52760, JJ691_65390, JJ691_86200.
N-Methylhistamine <=> Methylimidazole acetaldehyde. N-Methylhistamine + H2O + Oxygen <=> Methylimidazole acetaldehyde + Ammonia + Hydrogen peroxide (R04674, EC 1.4.3.4). Catalysed by monoamine oxidase: JJ691_64960.
Mannitol <=> D-Mannitol 1-phosphate. D-Mannitol 1-phosphate + H2O <=> Mannitol + Orthophosphate (R02167, EC 3.1.3.22). Catalysed by mannitol-1-/sugar-/sorbitol-6-phosphatase: JJ691_25180.
Nicotinamide-beta-riboside <=> Nicotinamide. Nicotinamide-beta-riboside + Orthophosphate <=> Nicotinamide + alpha-D-Ribose 1-phosphate (R02294, EC 2.4.2.1). Catalysed by purine-nucleoside phosphorylase: punA.
Nicotinamide-beta-riboside <=> Nicotinamide D-ribonucleotide. Nicotinamide D-ribonucleotide + H2O <=> Nicotinamide-beta-riboside + Orthophosphate (R02323, EC 3.1.3.5). Catalysed by 5'-nucleotidase: JJ691_27540, JJ691_75910; 5'-nucleotidase: nagD; 5'/3'-nucleotidase: surE.
Nicotinamide D-ribonucleotide <=> NAD+. NAD+ + H2O <=> AMP + Nicotinamide D-ribonucleotide (R00103, EC 3.6.1.22). Catalysed by NAD+ diphosphatase: nudC_1, JJ691_99550.
Nicotinamide D-ribonucleotide <=> NAD+. ATP + Nicotinamide D-ribonucleotide <=> Diphosphate + NAD+ (R00137, EC 2.7.7.18). Catalysed by nicotinate-nucleotide adenylyltransferase: nadD.
Nicotinamide D-ribonucleotide <=> Nicotinate D-ribonucleotide. Nicotinamide D-ribonucleotide + H2O <=> Nicotinate D-ribonucleotide + Ammonia (R02322, EC 3.5.1.42). Catalysed by nicotinamide-nucleotide amidase: JJ691_94340.
L-Rhamnose <=> L-Rhamnulose (R02437, EC 5.3.1.14). Catalysed by L-rhamnose isomerase / sugar isomerase: rhaA (JJ691_43750).
L-Rhamnulose <=> L-Rhamnulose 1-phosphate. ATP + L-Rhamnulose <=> ADP + L-Rhamnulose 1-phosphate (R03014, EC 2.7.1.5). Catalysed by rhamnulokinase: JJ691_43730.
Deoxycytidine <=> Deoxyuridine. Deoxycytidine + H2O <=> Deoxyuridine + Ammonia (R02485, EC 3.5.4.5). Catalysed by cytidine deaminase: cdd.
Deoxyuridine <=> dUMP. ATP + Deoxyuridine <=> ADP + dUMP (R02099, EC 2.7.1.21). Catalysed by thymidine kinase: tdk.
Deoxyuridine <=> dUMP. dUMP + H2O <=> Deoxyuridine + Orthophosphate (R02102, EC 3.1.3.5). Catalysed by 5'-nucleotidase: JJ691_27540, JJ691_75910; 5'-nucleotidase: nagD; 5'/3'-nucleotidase: surE.
Deoxyuridine <=> Uracil. Deoxyuridine + Orthophosphate <=> Uracil + 2-Deoxy-D-ribose 1-phosphate (R02484, EC 2.4.2.4, 2.4.2.1). Catalysed by thymidine phosphorylase: deoA; purine-nucleoside phosphorylase: punA.
beta-D-Fructose 6-phosphate <=> alpha-D-Glucose 6-phosphate. alpha-D-Glucose 6-phosphate <=> beta-D-Fructose 6-phosphate (R02740, EC 5.3.1.9). Catalysed by glucose-6-phosphate isomerase: pgi.
2-Deoxy-D-ribose 5-phosphate <=> D-Glyceraldehyde 3-phosphate. 2-Deoxy-D-ribose 5-phosphate <=> D-Glyceraldehyde 3-phosphate + Acetaldehyde (R01066, EC 4.1.2.4). Catalysed by deoxyribose-phosphate aldolase: deoC (JJ691_86210).
2-Deoxy-D-ribose 5-phosphate <=> Deoxyribose. 2-Deoxy-D-ribose 5-phosphate + ADP <=> Deoxyribose + ATP (R02750, EC 2.7.1.15). Catalysed by ribokinase: rbsK_2.
3-Oxoacyl-[acyl-carrier protein] <=> (3R)-3-Hydroxyacyl-[acyl-carrier protein]. (3R)-3-Hydroxyacyl-[acyl-carrier protein] + NADP+ <=> 3-Oxoacyl-[acyl-carrier protein] + NADPH + H+ (R02767, EC 1.1.1.100). Catalysed by 3-oxoacyl-[acyl-carrier protein] reductase: JJ691_01970, JJ691_04390, JJ691_08050, JJ691_13320, fabG_3, fabG_4, fabG_5, fabG_7, JJ691_23800, JJ691_26040, JJ691_28660, fabG_10, JJ691_34870, fabG_14, fabG_15, JJ691_51190, JJ691_51790, fabG_17, JJ691_96640, JJ691_98470.
(3R)-3-Hydroxyacyl-[acyl-carrier protein] <=> trans-2,3-Dehydroacyl-[acyl-carrier protein]. (3R)-3-Hydroxyacyl-[acyl-carrier protein] <=> trans-2,3-Dehydroacyl-[acyl-carrier protein] + H2O (R10208, EC 4.2.1.59). Catalysed by 3-hydroxyacyl-[acyl-carrier-protein] dehydratase: JJ691_01980, JJ691_01990, JJ691_34880, JJ691_34890.
UDP-N-acetylmuramoyl-L-alanine <=> UDP-N-acetylmuramoyl-L-alanyl-D-glutamate. ATP + UDP-N-acetylmuramoyl-L-alanine + D-Glutamate <=> ADP + Orthophosphate + UDP-N-acetylmuramoyl-L-alanyl-D-glutamate (R02783, EC 6.3.2.9). Catalysed by UDP-N-acetylmuramoylalanine--D-glutamate ligase: murD (JJ691_94860).
UDP-N-acetylmuramoyl-L-alanyl-gamma-D-glutamyl-L-lysine <=> UDPMurNAc(oyl-L-Ala-D-gamma-Glu-L-Lys-D-Ala-D-Ala). ATP + UDP-N-acetylmuramoyl-L-alanyl-gamma-D-glutamyl-L-lysine + D-Alanyl-D-alanine <=> ADP + Orthophosphate + UDPMurNAc(oyl-L-Ala-D-gamma-Glu-L-Lys-D-Ala-D-Ala) (R04573, EC 6.3.2.10). Catalysed by UDP-N-acetylmuramoyl-tripeptide--D-alanyl-D-alanine ligase: murF_1, murF_2.
UDPMurNAc(oyl-L-Ala-D-gamma-Glu-L-Lys-D-Ala-D-Ala) <=> MurAc(oyl-L-Ala-D-gamma-Glu-L-Lys-D-Ala-D-Ala)-diphospho-undecaprenol. UDPMurNAc(oyl-L-Ala-D-gamma-Glu-L-Lys-D-Ala-D-Ala) + di-trans,poly-cis-Undecaprenyl phosphate <=> UMP + MurAc(oyl-L-Ala-D-gamma-Glu-L-Lys-D-Ala-D-Ala)-diphospho-undecaprenol (R05629, EC 2.7.8.13). Catalysed by phospho-N-acetylmuramoyl-pentapeptide-transferase: mraY.
MurAc(oyl-L-Ala-D-gamma-Glu-L-Lys-D-Ala-D-Ala)-diphospho-undecaprenol <=> Undecaprenyl-diphospho-N-acetylmuramoyl-(N-acetylglucosamine)-L-alanyl-gamma-D-glutamyl-L-lysyl-D-alanyl-D-alanine. MurAc(oyl-L-Ala-D-gamma-Glu-L-Lys-D-Ala-D-Ala)-diphospho-undecaprenol + UDP-N-acetyl-alpha-D-glucosamine <=> Undecaprenyl-diphospho-N-acetylmuramoyl-(N-acetylglucosamine)-L-alanyl-gamma-D-glutamyl-L-lysyl-D-alanyl-D-alanine + UDP (R05662, EC 2.4.1.227). Catalysed by UDP-N-acetylglucosamine--N-acetylmuramyl-(pentapeptide) pyrophosphoryl-undecaprenol N-acetylglucosamine transferase: murG_2.
Undecaprenyl-diphospho-N-acetylmuramoyl-(N-acetylglucosamine)-L-alanyl-gamma-D-glutamyl-L-lysyl-D-alanyl-D-alanine <=> Undecaprenyl-diphospho-N-acetylmuramoyl-(N-acetylglucosamine)-L-alanyl-D-isoglutaminyl-L-lysyl-D-alanyl-D-alanine. ATP + Undecaprenyl-diphospho-N-acetylmuramoyl-(N-acetylglucosamine)-L-alanyl-gamma-D-glutamyl-L-lysyl-D-alanyl-D-alanine + Ammonia <=> ADP + Orthophosphate + Undecaprenyl-diphospho-N-acetylmuramoyl-(N-acetylglucosamine)-L-alanyl-D-isoglutaminyl-L-lysyl-D-alanyl-D-alanine (R05030, EC 6.3.5.13). Catalysed by lipid II isoglutaminyl synthase (glutamine-hydrolysing): JJ691_40510; lipid II isoglutaminyl synthase (glutamine-hydrolysing): JJ691_40500.
XTP <=> Xanthosine 5'-phosphate. XTP + H2O <=> Xanthosine 5'-phosphate + Diphosphate (R02720, EC 3.6.1.66). Catalysed by XTP/dITP diphosphohydrolase: JJ691_62240.
5-Hydroxyindoleacetaldehyde <=> Serotonin. Serotonin + H2O + Oxygen <=> 5-Hydroxyindoleacetaldehyde + Ammonia + Hydrogen peroxide (R02908, EC 1.4.3.4). Catalysed by monoamine oxidase: JJ691_64960.
Pantetheine <=> Pantetheine 4'-phosphate. ATP + Pantetheine <=> ADP + Pantetheine 4'-phosphate (R02971, EC 2.7.1.33). Catalysed by type I pantothenate kinase: coaA; type III pantothenate kinase: coaX.
UDP-N-acetylmuramoyl-L-alanine <=> UDP-N-acetylmuramate. ATP + UDP-N-acetylmuramate + L-Alanine <=> ADP + Orthophosphate + UDP-N-acetylmuramoyl-L-alanine (R03193, EC 6.3.2.8). Catalysed by UDP-N-acetylmuramate--alanine ligase: murC (JJ691_94890).
O-Acetyl-L-homoserine <=> L-Cystathionine. O-Acetyl-L-homoserine + L-Cysteine <=> L-Cystathionine + Acetate (R03217, EC 2.5.1.48). Catalysed by cystathionine gamma-synthase: metB_1.
4-Trimethylammoniobutanal <=> 4-Trimethylammoniobutanoate. 4-Trimethylammoniobutanal + NAD+ + H2O <=> 4-Trimethylammoniobutanoate + NADH + H+ (R03283, EC 1.2.1.3). Catalysed by aldehyde dehydrogenase (NAD+): JJ691_04260, JJ691_05530, JJ691_101960, JJ691_52760, JJ691_65390, JJ691_86200.
4-Trimethylammoniobutanoate <=> Carnitine. 4-Trimethylammoniobutanoate + 2-Oxoglutarate + Oxygen <=> Carnitine + Succinate + CO2 (R02397, EC 1.14.11.1). Catalysed by gamma-butyrobetaine dioxygenase: JJ691_41250.
2-Carboxy-2,5-dihydro-5-oxofuran-2-acetate <=> 3-Carboxy-cis,cis-muconate (R03307, EC 5.5.1.2). Catalysed by 3-carboxy-cis,cis-muconate cycloisomerase: pcaB.
3-Carboxy-cis,cis-muconate <=> 3,4-Dihydroxybenzoate. 3,4-Dihydroxybenzoate + Oxygen <=> 3-Carboxy-cis,cis-muconate (R01631, EC 1.13.11.3). Catalysed by protocatechuate 3,4-dioxygenase, alpha subunit: pcaG (JJ691_51360); protocatechuate 3,4-dioxygenase, beta subunit: pcaH (JJ691_51340).
3-(2,3-Dihydroxyphenyl)propanoate <=> 2-Hydroxy-6-oxonona-2,4-diene-1,9-dioate. 3-(2,3-Dihydroxyphenyl)propanoate + Oxygen <=> 2-Hydroxy-6-oxonona-2,4-diene-1,9-dioate (R04376, EC 1.13.11.16). Catalysed by 2,3-dihydroxyphenylpropionate 1,2-dioxygenase: mhpB_1.
2-Carboxy-2,5-dihydro-5-oxofuran-2-acetate <=> 2-Oxo-2,3-dihydrofuran-5-acetate. 2-Carboxy-2,5-dihydro-5-oxofuran-2-acetate <=> 2-Oxo-2,3-dihydrofuran-5-acetate + CO2 (R03470, EC 4.1.1.44). Catalysed by 4-carboxymuconolactone decarboxylase: JJ691_73900; 3-oxoadipate enol-lactonase / 4-carboxymuconolactone decarboxylase: JJ691_51370.
3'-AMP <=> Adenosine. 3'-AMP + H2O <=> Adenosine + Orthophosphate (R01562, EC 3.1.3.6). Catalysed by 5'/3'-nucleotidase: surE.
3'-UMP <=> Uridine. 3'-UMP + H2O <=> Uridine + Orthophosphate (R01877, EC 3.1.3.6). Catalysed by 5'/3'-nucleotidase: surE.
Cyanate <=> Carbamate. Cyanate + H+ + HCO3- <=> CO2 + Carbamate (R03546, EC 4.2.1.104). Catalysed by cyanate lyase: cynS (JJ691_02710).
Carbamate <=> Carbamoyl phosphate. ATP + Carbamate <=> ADP + Carbamoyl phosphate (R01395, EC 6.3.5.5). Catalysed by carbamoyl-phosphate synthase large subunit: carB; carbamoyl-phosphate synthase small subunit: carA.
D-Allose 6-phosphate <=> D-Allulose 6-phosphate (R09030, EC 5.3.1.6). Catalysed by ribose 5-phosphate isomerase B: JJ691_58620, JJ691_81900.
L-Selenocysteine <=> L-Alanine + Hydrogen selenide. L-Selenocysteine + Reduced acceptor <=> Hydrogen selenide + L-Alanine + Acceptor (R03599, EC 4.4.1.16). Catalysed by cysteine desulfurase / selenocysteine lyase: sufS (JJ691_39550).
Selenophosphoric acid <=> L-Selenocysteinyl-tRNA(Sec). L-Seryl-tRNA(Sec) + Selenophosphoric acid <=> L-Selenocysteinyl-tRNA(Sec) + Orthophosphate (R08219, EC 2.9.1.1). Catalysed by L-seryl-tRNA(Ser) seleniumtransferase: dgaE (JJ691_31150).
2-Dehydro-3-deoxy-L-fuconate <=> L-Fuconate. L-Fuconate <=> 2-Dehydro-3-deoxy-L-fuconate + H2O (R03688, EC 4.2.1.68). Catalysed by L-fuconate dehydratase: JJ691_73310.
Aminoacetone <=> Methylglyoxal. Aminoacetone + H2O + Oxygen <=> Methylglyoxal + Ammonia + Hydrogen peroxide (R02529, EC 1.4.3.4). Catalysed by monoamine oxidase: JJ691_64960.
Phylloquinone <=> Phylloquinol. Phylloquinone + NADH + H+ <=> Phylloquinol + NAD+ (R03816, EC 1.6.5.2). Catalysed by NAD(P)H dehydrogenase (quinone): JJ691_51020; NAD(P)H dehydrogenase (quinone): JJ691_09130, JJ691_48730.
Glutaminyl-tRNA <=> L-Glutamyl-tRNA(Gln). Glutaminyl-tRNA + L-Glutamate + Orthophosphate + ADP <=> L-Glutamyl-tRNA(Gln) + L-Glutamine + ATP + H2O (R03905, EC 6.3.5.7). Catalysed by aspartyl-tRNA(Asn)/glutamyl-tRNA(Gln) amidotransferase subunit A: JJ691_103600, gatA (JJ691_91660); aspartyl-tRNA(Asn)/glutamyl-tRNA(Gln) amidotransferase subunit B: gatB (JJ691_91680); aspartyl-tRNA(Asn)/glutamyl-tRNA(Gln) amidotransferase subunit C: gatC (JJ691_91650).
3'-CMP <=> Cytidine. 3'-CMP + H2O <=> Cytidine + Orthophosphate (R02370, EC 3.1.3.6). Catalysed by 5'/3'-nucleotidase: surE.
2-Hydroxyglutarate <=> 2-Hydroxyglutaryl-CoA. Acetyl-CoA + 2-Hydroxyglutarate <=> Acetate + 2-Hydroxyglutaryl-CoA (R04000, EC 2.8.3.12). Catalysed by glutaconate CoA-transferase, subunit A: gctA (JJ691_51310); glutaconate CoA-transferase, subunit B: gctB (JJ691_51320).
3-Hydroxyisovaleryl-CoA <=> 3-Methylcrotonyl-CoA. 3-Hydroxyisovaleryl-CoA <=> 3-Methylcrotonyl-CoA + H2O (R04137, EC 4.2.1.17). Catalysed by enoyl-CoA hydratase: JJ691_83360, paaG_12; 3-hydroxyacyl-CoA dehydrogenase / enoyl-CoA hydratase / 3-hydroxybutyryl-CoA epimerase: JJ691_88820.
Globoside <=> alpha-D-Galactosyl-(1->4)-beta-D-galactosyl-(1->4)-beta-D-glucosyl-(1<->1)-ceramide. alpha-D-Galactosyl-(1->4)-beta-D-galactosyl-(1->4)-beta-D-glucosyl-(1<->1)-ceramide + N-Acetyl-D-galactosamine <=> Globoside + H2O (R04184, EC 3.2.1.52). Catalysed by hexosaminidase: JJ691_101570, nagZ_3, JJ691_37660, JJ691_72810, JJ691_88870.
alpha-D-Galactosyl-(1->4)-beta-D-galactosyl-(1->4)-beta-D-glucosyl-(1<->1)-ceramide <=> Lactosylceramide. alpha-D-Galactosyl-(1->4)-beta-D-galactosyl-(1->4)-beta-D-glucosyl-(1<->1)-ceramide + H2O <=> D-Galactose + Lactosylceramide (R03618, EC 3.2.1.22). Catalysed by alpha-galactosidase: galA_2; alpha-galactosidase: JJ691_03890, JJ691_102970, galA_1, JJ691_27920, galA_3, JJ691_39090, galA_4, JJ691_51280, galA_5.
(2S,3S)-3-Hydroxy-2-methylbutanoyl-CoA <=> 2-Methylacetoacetyl-CoA. (2S,3S)-3-Hydroxy-2-methylbutanoyl-CoA + NAD+ <=> 2-Methylacetoacetyl-CoA + NADH + H+ (R04203, EC 1.1.1.35). Catalysed by 3-hydroxyacyl-CoA dehydrogenase / enoyl-CoA hydratase / 3-hydroxybutyryl-CoA epimerase: JJ691_88820.
(2S,3S)-3-Hydroxy-2-methylbutanoyl-CoA <=> 2-Methylbut-2-enoyl-CoA. (2S,3S)-3-Hydroxy-2-methylbutanoyl-CoA <=> 2-Methylbut-2-enoyl-CoA + H2O (R04204, EC 4.2.1.17). Catalysed by enoyl-CoA hydratase: JJ691_83360, paaG_12; 3-hydroxyacyl-CoA dehydrogenase / enoyl-CoA hydratase / 3-hydroxybutyryl-CoA epimerase: JJ691_88820.
2-Methylbut-2-enoyl-CoA <=> (S)-2-Methylbutanoyl-CoA. (S)-2-Methylbutanoyl-CoA + Acceptor <=> 2-Methylbut-2-enoyl-CoA + Reduced acceptor (R03172, EC 1.3.8.5, 1.3.8.7). Catalysed by acyl-CoA dehydrogenase: acd_1, JJ691_26980, JJ691_35300, JJ691_36560, acd_2, acd_4; short-chain 2-methylacyl-CoA dehydrogenase: JJ691_88470.
(1E)-4-Oxobut-1-ene-1,2,4-tricarboxylate <=> (1E,3E)-4-Hydroxybuta-1,3-diene-1,2,4-tricarboxylate (R07839, EC 5.3.2.8). Catalysed by 4-oxalomesaconate tautomerase: JJ691_36310.
4-Hydroxyphenylethanol <=> 4-Hydroxyphenylacetaldehyde. 4-Hydroxyphenylethanol + NAD+ <=> 4-Hydroxyphenylacetaldehyde + NADH + H+ (R04304, EC 1.1.1.90). Catalysed by aryl-alcohol dehydrogenase: JJ691_12010, JJ691_65450.
O-1-Alk-1-enyl-2-acyl-sn-glycero-3-phosphoethanolamine <=> 1-Alkenyl-2-acylglycerol. O-1-Alk-1-enyl-2-acyl-sn-glycero-3-phosphoethanolamine + H2O <=> 1-Alkenyl-2-acylglycerol + Ethanolamine phosphate (R07381, EC 3.1.4.3). Catalysed by phospholipase C: plcC_1, plcC_2, plcC_3, JJ691_35410, plcC_4, plcC_5, plcC_6, vgb_3.
4-Carboxy-4-hydroxy-2-oxoadipate <=> (1E)-4-Oxobut-1-ene-1,2,4-tricarboxylate. 4-Carboxy-4-hydroxy-2-oxoadipate <=> (1E)-4-Oxobut-1-ene-1,2,4-tricarboxylate + H2O (R04478, EC 4.2.1.83). Catalysed by 4-oxalmesaconate hydratase: JJ691_36270.
N-Acetyl-D-galactosaminyl-(N-acetylneuraminyl)-D-galactosyl-D-glucosylceramide <=> GM3. N-Acetyl-D-galactosaminyl-(N-acetylneuraminyl)-D-galactosyl-D-glucosylceramide + H2O <=> GM3 + N-Acetyl-D-galactosamine (R04586, EC 3.2.1.52). Catalysed by hexosaminidase: JJ691_101570, nagZ_3, JJ691_37660, JJ691_72810, JJ691_88870.
3-(3-Hydroxyphenyl)propanoic acid <=> 3-(2,3-Dihydroxyphenyl)propanoate. 3-(3-Hydroxyphenyl)propanoic acid + Oxygen + NADH + H+ <=> 3-(2,3-Dihydroxyphenyl)propanoate + H2O + NAD+ (R06786, EC 1.14.13.127). Catalysed by 3-(3-hydroxy-phenyl)propionate hydroxylase: mhpA_1, mhpA_2, mhpA_7, mhpA_9, JJ691_63960.
Phenylpropanoate <=> cis-3-(Carboxy-ethyl)-3,5-cyclo-hexadiene-1,2-diol. Phenylpropanoate + Oxygen + NADH + H+ <=> cis-3-(Carboxy-ethyl)-3,5-cyclo-hexadiene-1,2-diol + NAD+ (R06782, EC 1.14.12.19). Catalysed by 3-phenylpropionate/trans-cinnamate dioxygenase ferredoxin reductase component: JJ691_09230, JJ691_10530, JJ691_52790; 3-phenylpropionate/trans-cinnamate dioxygenase ferredoxin component: hcaC, JJ691_39570.
5-Hydroxyindoleacetaldehyde <=> 5-Hydroxyindoleacetate. 5-Hydroxyindoleacetaldehyde + NAD+ + H2O <=> 5-Hydroxyindoleacetate + H+ + NADH (R04903, EC 1.2.1.3). Catalysed by aldehyde dehydrogenase (NAD+): JJ691_04260, JJ691_05530, JJ691_101960, JJ691_52760, JJ691_65390, JJ691_86200.
5-Hydroxykynurenamine <=> 4,6-Dihydroxyquinoline. 5-Hydroxykynurenamine + H2O + Oxygen <=> 4,6-Dihydroxyquinoline + Ammonia + Hydrogen peroxide + H2O (R04908, EC 1.4.3.4). Catalysed by monoamine oxidase: JJ691_64960.
Se-Methyl-L-selenocysteine <=> Methaneselenol. Se-Methyl-L-selenocysteine + H2O <=> Pyruvate + Ammonia + Methaneselenol (R09366, EC 4.4.1.1). Catalysed by cystathionine gamma-lyase: JJ691_92020.
L-Selenocysteine <=> L-Selenocystathionine. O-Phosphorylhomoserine + L-Selenocysteine <=> L-Selenocystathionine + Orthophosphate (R04944, EC 2.5.1.48). Catalysed by cystathionine gamma-synthase: metB_1.
L-Selenocystathionine <=> Selenohomocysteine. L-Selenocystathionine + H2O <=> Selenohomocysteine + Ammonia + Pyruvate (R04941, EC 4.4.1.13). Catalysed by cysteine-S-conjugate beta-lyase: JJ691_07230, JJ691_09470.
Selenohomocysteine <=> L-Selenomethionine. Selenohomocysteine + 5-Methyltetrahydropteroyltri-L-glutamate <=> L-Selenomethionine + Tetrahydropteroyltri-L-glutamate (R09365, EC 2.1.1.13, 2.1.1.14). Catalysed by 5-methyltetrahydrofolate--homocysteine methyltransferase: metH; 5-methyltetrahydropteroyltriglutamate--homocysteine methyltransferase: metE.
L-Selenomethionine <=> Methaneselenol. L-Selenomethionine + H2O <=> Methaneselenol + Ammonia + 2-Oxobutanoate (R04770, EC 4.4.1.1, 4.4.1.11). Catalysed by cystathionine gamma-lyase: JJ691_92020; methionine-gamma-lyase: JJ691_26020, JJ691_49770, metB_2.
L-Selenomethionine <=> Selenomethionyl-tRNA(Met). ATP + L-Selenomethionine + tRNA(Met) <=> AMP + Diphosphate + Selenomethionyl-tRNA(Met) (R04773, EC 6.1.1.10). Catalysed by methionyl-tRNA synthetase: JJ691_28930, metG_1 (JJ691_63170), metG_2 (JJ691_69920).
L-Selenocysteine <=> L-Selenocystathionine. O-Succinyl-L-homoserine + L-Selenocysteine <=> L-Selenocystathionine + Succinate (R04946, EC 2.5.1.48). Catalysed by cystathionine gamma-synthase: metB_1.
GA2 <=> Lactosylceramide. GA2 + H2O <=> Lactosylceramide + N-Acetyl-D-galactosamine (R03492, EC 3.2.1.52). Catalysed by hexosaminidase: JJ691_101570, nagZ_3, JJ691_37660, JJ691_72810, JJ691_88870.
Guanosine 3'-phosphate <=> Guanosine. Guanosine 3'-phosphate + H2O <=> Guanosine + Orthophosphate (R02148, EC 3.1.3.6). Catalysed by 5'/3'-nucleotidase: surE.
trans-3-Chloroacrylic acid <=> trans-3-Chloroallyl aldehyde. trans-3-Chloroallyl aldehyde + H2O <=> trans-3-Chloroacrylic acid + 2 H+ (R05237, EC 1.2.1.3). Catalysed by aldehyde dehydrogenase (NAD+): JJ691_04260, JJ691_05530, JJ691_101960, JJ691_52760, JJ691_65390, JJ691_86200.
trans-3-Chloroallyl aldehyde <=> trans-3-Chloro-2-propene-1-ol. trans-3-Chloro-2-propene-1-ol + NAD+ <=> trans-3-Chloroallyl aldehyde + NADH + H+ (R05233, EC 1.1.1.1). Catalysed by alcohol dehydrogenase, propanol-preferring: JJ691_06560, JJ691_15430, adh_1, JJ691_17990, JJ691_38510, adh_5.
trans-3-Chloro-2-propene-1-ol <=> trans-1,3-Dichloropropene. trans-1,3-Dichloropropene + H2O <=> trans-3-Chloro-2-propene-1-ol + Hydrochloric acid (R05367, EC 3.8.1.5). Catalysed by haloalkane dehalogenase: JJ691_28640, JJ691_65430.
cis-3-Chloroacrylic acid <=> cis-3-Chloroallyl aldehyde. cis-3-Chloroallyl aldehyde + H2O <=> cis-3-Chloroacrylic acid + 2 H+ (R05238, EC 1.2.1.3). Catalysed by aldehyde dehydrogenase (NAD+): JJ691_04260, JJ691_05530, JJ691_101960, JJ691_52760, JJ691_65390, JJ691_86200.
cis-3-Chloroallyl aldehyde <=> cis-3-Chloro-2-propene-1-ol. cis-3-Chloro-2-propene-1-ol + NAD+ <=> cis-3-Chloroallyl aldehyde + NADH + H+ (R05234, EC 1.1.1.1). Catalysed by alcohol dehydrogenase, propanol-preferring: JJ691_06560, JJ691_15430, adh_1, JJ691_17990, JJ691_38510, adh_5.
cis-3-Chloro-2-propene-1-ol <=> cis-1,3-Dichloropropene. cis-1,3-Dichloropropene + H2O <=> cis-3-Chloro-2-propene-1-ol + Hydrochloric acid (R05368, EC 3.8.1.5). Catalysed by haloalkane dehalogenase: JJ691_28640, JJ691_65430.
Chloroacetic acid <=> Chloroacetaldehyde. Chloroacetaldehyde + NAD+ + H2O <=> Chloroacetic acid + NADH + H+ (R05286, EC 1.2.1.3). Catalysed by aldehyde dehydrogenase (NAD+): JJ691_04260, JJ691_05530, JJ691_101960, JJ691_52760, JJ691_65390, JJ691_86200.
2-Chloroethanol <=> 1,2-Dichloroethane. 1,2-Dichloroethane + H2O <=> 2-Chloroethanol + Hydrochloric acid (R05284, EC 3.8.1.5). Catalysed by haloalkane dehalogenase: JJ691_28640, JJ691_65430.
Chloroacetic acid <=> Glycolate. Chloroacetic acid + H2O <=> Glycolate + Hydrochloric acid (R05287, EC 3.8.1.3). Catalysed by haloacetate dehalogenase: JJ691_35920, JJ691_36070.
Adipate semialdehyde <=> Adipate. Adipate semialdehyde + NADP+ + H2O <=> Adipate + NADPH + H+ (R05099, EC 1.2.1.4). Catalysed by NADP-dependent aldehyde dehydrogenase: JJ691_102100, JJ691_97310.
Adipyl-CoA <=> 5-Carboxy-2-pentenoyl-CoA. Adipyl-CoA + FAD <=> 5-Carboxy-2-pentenoyl-CoA + FADH2 (R06943, EC 1.3.99.-). Catalysed by acyl-CoA dehydrogenase: JJ691_34330.
cis-2-Chloro-4-carboxymethylenebut-2-en-1,4-olide <=> 2-Chloromaleylacetate. cis-2-Chloro-4-carboxymethylenebut-2-en-1,4-olide + H2O <=> 2-Chloromaleylacetate (R05511, EC 3.1.1.45). Catalysed by carboxymethylenebutenolidase: JJ691_40020, JJ691_71640.
4-Chlorophenol <=> 4-Chlorocatechol. 4-Chlorophenol + Oxygen + NADPH + H+ <=> 4-Chlorocatechol + NADP+ + H2O (R05441, EC 1.14.13.20). Catalysed by 2,4-dichlorophenol 6-monooxygenase: JJ691_01250, JJ691_13930.
Cobalt-precorrin 3 <=> Cobalt-precorrin 4. Cobalt-precorrin 3 + S-Adenosyl-L-methionine <=> Cobalt-precorrin 4 + S-Adenosyl-L-homocysteine (R05809, EC 2.1.1.131). Catalysed by precorrin-3B C17-methyltransferase / cobalt-factor III methyltransferase: cobJ_1.
L-Allothreonine <=> Glycine. L-Allothreonine <=> Glycine + Acetaldehyde (R06171, EC 4.1.2.48). Catalysed by threonine aldolase: ltaA.
(R,R)-Tartaric acid <=> 2-Hydroxy-3-oxosuccinate. (R,R)-Tartaric acid + NAD+ <=> 2-Hydroxy-3-oxosuccinate + NADH + H+ (R06180, EC 1.1.1.93). Catalysed by tartrate dehydrogenase/decarboxylase / D-malate dehydrogenase: ttuC.
15(S)-HPETE <=> Arachidonate. Arachidonate + Oxygen <=> 15(S)-HPETE (R01593, EC 1.13.11.33). Catalysed by arachidonate 15-lipoxygenase: lox (JJ691_100710).
4-Fluoromuconolactone <=> 2-Maleylacetate. 4-Fluoromuconolactone + H2O <=> 2-Maleylacetate + Hydrofluoric acid (R08121, EC 3.1.1.45). Catalysed by carboxymethylenebutenolidase: JJ691_40020, JJ691_71640.
7,9,12-Decaketide intermediate 4 <=> 7,9,12-Decaketide intermediate 5. 7,9,12-Decaketide intermediate 4 + NADPH + H+ <=> 7,9,12-Decaketide intermediate 5 + NADP+ (R09264, EC 1.1.1.-). Catalysed by ketoreductase: JJ691_15710.
7,9,12-Decaketide intermediate 6 <=> 12-Deoxyaklanonic acid (R09326). Catalysed by cyclase: JJ691_15750.
1D-chiro-Inositol <=> 1-Keto-D-chiro-inositol. 1D-chiro-Inositol + NAD+ <=> 1-Keto-D-chiro-inositol + NADH + H+ (R09951, EC 1.1.1.369). Catalysed by myo-inositol 2-dehydrogenase / D-chiro-inositol 1-dehydrogenase: JJ691_80570.
Linamarin <=> Acetone cyanohydrin. Linamarin + H2O <=> Acetone cyanohydrin + beta-D-Glucose (R10040, EC 3.2.1.21). Catalysed by beta-glucosidase: JJ691_00670, JJ691_00680, bglX_1, nagZ_1, bglX_2, JJ691_11800, JJ691_15400, nagZ_2, JJ691_25720, JJ691_31910, JJ691_49630, bglB_3, JJ691_57800; beta-glucosidase: bglB_1, bglB_2, bglB_4, bglB_5.
Propane <=> Propan-2-ol. Propane + NADH + H+ + Oxygen <=> Propan-2-ol + NAD+ + H2O (R10702, EC 1.14.13.227). Catalysed by propane 2-monooxygenase large subunit: JJ691_42100; propane 2-monooxygenase small subunit: JJ691_42080; propane monooxygenase reductase component: ascD (JJ691_42090); propane monooxygenase coupling protein: JJ691_42070.
Propan-2-ol <=> Acetone. Propan-2-ol + NAD+ <=> Acetone + NADH + H+ (R10703, EC 1.1.1.-). Catalysed by NAD+-dependent secondary alcohol dehydrogenase Adh1: adh_4 (JJ691_42040).
(S)-2-Aminobutanoate <=> 2-Oxobutanoate. (S)-2-Aminobutanoate + 2-Oxoglutarate <=> 2-Oxobutanoate + L-Glutamate (R10991, EC 2.6.1.42). Catalysed by branched-chain amino acid aminotransferase: JJ691_11550, JJ691_27030, ilvE.
(S)-2-Aminobutanoate <=> gamma-L-Glutamyl-L-2-aminobutyrate. ATP + L-Glutamate + (S)-2-Aminobutanoate <=> ADP + Orthophosphate + gamma-L-Glutamyl-L-2-aminobutyrate (R10993, EC 6.3.2.2). Catalysed by glutamate---cysteine ligase: gshA_3.
Daidzin <=> Daidzein. Daidzin + H2O <=> Daidzein + beta-D-Glucose (R13051, EC 3.2.1.21). Catalysed by beta-glucosidase: JJ691_00670, JJ691_00680, bglX_1, nagZ_1, bglX_2, JJ691_11800, JJ691_15400, nagZ_2, JJ691_25720, JJ691_31910, JJ691_49630, bglB_3, JJ691_57800; beta-glucosidase: bglB_1, bglB_2, bglB_4, bglB_5.
2-Aminoethylphosphonate <=> Phosphonoacetaldehyde. 2-Aminoethylphosphonate + Oxygen + H2O <=> Phosphonoacetaldehyde + Ammonia + Hydrogen peroxide (R13389, EC 1.5.3.27). Catalysed by 2-(methylaminoethyl)phosphonate oxidase: JJ691_96950.
Acyl-[acyl-carrier protein] + Malonyl-[acyl-carrier protein] <=> 3-Oxoacyl-[acyl-carrier protein] + CO2 + Acyl-carrier protein (R02768, EC 2.3.1.179). Catalysed by 3-oxoacyl-[acyl-carrier-protein] synthase II: JJ691_02010, JJ691_08010, JJ691_34910, fabF_2, fabF_3, fabF_4.
1,3,4,6-Tetrachloro-1,4-cyclohexadiene + H2O <=> 2,4,5-Trichloro-2,5-cyclohexadiene-1-ol + Hydrochloric acid (R05369, EC 3.8.1.5). Catalysed by haloalkane dehalogenase: JJ691_28640, JJ691_65430.
2,4,5-Trichloro-2,5-cyclohexadiene-1-ol + H2O <=> 2,5-Dichloro-2,5-cyclohexadiene-1,4-diol + Hydrochloric acid (R05370, EC 3.8.1.5). Catalysed by haloalkane dehalogenase: JJ691_28640, JJ691_65430.

Other genes on the map:
desC_1 (JJ691_09560): stearoyl-CoA desaturase (delta-9 desaturase) [K00507; EC 1.14.19.1]
JJ691_62760: acyl-CoA desaturase [K00507; EC 1.14.19.1]
desC_2 (JJ691_69720): stearoyl-CoA desaturase (delta-9 desaturase) [K00507; EC 1.14.19.1]
JJ691_41190: steroid delta-isomerase [K01822; EC 5.3.3.1]
atpB_2 (JJ691_89920): F0F1 ATP synthase subunit A [K02108]
JJ691_89940: F0F1 ATP synthase subunit B [K02109]
JJ691_89950: F0F1 ATP synthase subunit delta [K02109]
atpE (JJ691_89930): F0F1 ATP synthase subunit C [K02110]
atpA (JJ691_89970): F-type H+-transporting ATPase subunit alpha [K02111; EC 7.1.2.2, 7.2.2.1]
atpD (JJ691_89990): F-type H+-transporting ATPase subunit beta [K02112; EC 7.1.2.2, 7.2.2.1]
atpH (JJ691_89960): F-type H+-transporting ATPase subunit delta [K02113]
atpC (JJ691_90000): F-type H+-transporting ATPase subunit epsilon [K02114]
atpG (JJ691_89980): F-type H+-transporting ATPase subunit gamma [K02115]
coxA_1 (JJ691_19620): cytochrome C oxidase subunit I [K02274; EC 7.1.1.9]
coxA_2 (JJ691_62570): cytochrome C oxidase subunit I [K02274; EC 7.1.1.9]
coxB (JJ691_55230): cytochrome C oxidase subunit II [K02275; EC 7.1.1.9]
coxC (JJ691_55160): cytochrome C oxidase subunit III [K02276; EC 7.1.1.9]
nagB (JJ691_03390): glucosamine-6-phosphate deaminase [K02564; EC 3.5.99.6]
ftsI (JJ691_94780): cell division protein FtsI [K03587; EC 3.4.16.4]
hcaD_2 (JJ691_03490): 3-phenylpropionate/cinnamic acid dioxygenase ferredoxin--NAD(+) reductase component [K03885; EC 1.6.5.9]
ndh_1 (JJ691_04480): NADH dehydrogenase [K03885; EC 1.6.5.9]
ndh_2 (JJ691_13120): NADH dehydrogenase [K03885; EC 1.6.5.9]
ndh_3 (JJ691_66100): NADH dehydrogenase [K03885; EC 1.6.5.9]
ndh_4 (JJ691_69530): NADH dehydrogenase [K03885; EC 1.6.5.9]
JJ691_88390: pyridine nucleotide-disulfide oxidoreductase [K03885; EC 1.6.5.9]
qcrC (JJ691_55150): ubiquinol-cytochrome C reductase cytochrome C subunit [K03889; EC 7.1.1.8]
qcrA (JJ691_55140): ubiquinol-cytochrome C reductase iron-sulfur subunit [K03890; EC 7.1.1.8]
qcrB (JJ691_55130): ubiquinol-cytochrome C reductase cytochrome b subunit [K03891; EC 7.1.1.8]
JJ691_77430: peptidoglycan glycosyl transferase [K05364]
JJ691_85820: D-alanyl-D-alanine carboxypeptidase [K07258; EC 3.4.16.4]
